C_symbiosum (DriesClose/Validation-PaRMMoSaHN): pyruvate fermentation to butanol II (engineered)
Organism: an organism or community that the file does not name
29 reactions and 11 genes.

reaction | equation | compartment | EC | gene rule | PMID
Acetyl-CoA:acetyl-CoA C-acetyltransferase | 2 Acetyl-CoA ⇌ CoA + Acetoacetyl-CoA | cytosol | 2.3.1.16, 2.3.1.9 | NOEMGP_10645 or NOEMGP_14215 or NOEMGP_15040 | -
(S)-3-Hydroxybutanoyl-CoA:NAD+ oxidoreductase | NAD + (S)-3-Hydroxybutyryl-CoA ⇌ H+ + NADH + Acetoacetyl-CoA | cytosol | 1.1.1.35 | NOEMGP_10635 or NOEMGP_14205 or NOEMGP_15045 | -
butanal:NAD+ oxidoreductase (CoA-acylating) | NAD + CoA + Butanal ⇌ H+ + NADH + Butyryl-CoA | cytosol | 1.2.1.57 | NOEMGP_11310 | -
butanal:NADP+ oxidoreductase (CoA-acylating) | NADP + CoA + Butanal ⇌ H+ + NADPH + Butyryl-CoA | cytosol | 1.2.1.57 | NOEMGP_11310 | -
butanoyl-CoA:acetyl-CoA C-butanoyltransferase | Acetyl-CoA + Butyryl-CoA ⇌ CoA + 3-Oxohexanoyl-CoA | cytosol | 2.3.1.9, 2.3.1.16 | NOEMGP_10645 or NOEMGP_14215 or NOEMGP_15040 | -
(S)-Hydroxyhexanoyl-CoA:NAD+ oxidoreductase | NAD + (S)-Hydroxyhexanoyl-CoA ⇌ H+ + NADH + 3-Oxohexanoyl-CoA | cytosol | 1.1.1.35 | NOEMGP_10635 or NOEMGP_14205 or NOEMGP_15045 | -
(S)-3-Hydroxybutanoyl-CoA hydro-lyase | (S)-3-Hydroxybutyryl-CoA ⇌ H2O + Crotonyl-CoA | cytosol | 4.2.1.55 | NOEMGP_10640 or NOEMGP_10675 or NOEMGP_14210 or NOEMGP_15035 | -
Butanoyl-CoA:(acceptor) 2,3-oxidoreductase | H+ + NADH + Crotonyl-CoA → NAD + Butyryl-CoA | cytosol | 1.3.1.44 | - | -
(3R)-3-Hydroxybutanoyl-CoA hydro-lyase | (R)-3-Hydroxybutanoyl-CoA ⇌ H2O + Crotonyl-CoA | cytosol | 4.2.1.55 | NOEMGP_10640 or NOEMGP_10675 or NOEMGP_14210 or NOEMGP_15035 | -
rxn03874 | H2O + H+ + Crotonyl-CoA ⇌ 3-Hydroxybutanoyl-CoA | cytosol | 4.2.1.55 | NOEMGP_10640 or NOEMGP_10675 or NOEMGP_14210 or NOEMGP_15035 | -
(S)-3-Hydroxyhexadecanoyl-CoA:NAD+ oxidoreductase | NAD + (S)-3-Hydroxyhexadecanoyl-CoA ⇌ H+ + NADH + 3-Oxopalmitoyl-CoA | cytosol | 1.1.1.35 | NOEMGP_10635 or NOEMGP_14205 or NOEMGP_15045 | -
(S)-3-Hydroxydodecanoyl-CoA:NAD+ oxidoreductase | NAD + (S)-3-Hydroxydodecanoyl-CoA ⇌ H+ + NADH + 3-Oxododecanoyl-CoA | cytosol | 1.1.1.35 | NOEMGP_10635 or NOEMGP_14205 or NOEMGP_15045 | -
(S)-Hydroxydecanoyl-CoA:NAD+ oxidoreductase | NAD + (S)-Hydroxydecanoyl-CoA ⇌ H+ + NADH + 3-Oxodecanoyl-CoA | cytosol | 1.1.1.35 | NOEMGP_10635 or NOEMGP_14205 or NOEMGP_15045 | -
(S)-Hydroxyoctanoyl-CoA:NAD+ oxidoreductase | NAD + (S)-Hydroxyoctanoyl-CoA ⇌ H+ + NADH + 3-Oxooctanoyl-CoA | cytosol | 1.1.1.35 | NOEMGP_10635 or NOEMGP_14205 or NOEMGP_15045 | -
3alpha,7alpha,24-trihydroxy-5beta-cholestanoyl-CoA:NAD+ oxidoreductase | NAD + 3alpha,7alpha,24-Trihydroxy-5beta-cholestanoyl-CoA ⇌ H+ + NADH + 3alpha,7alpha-Dihydroxy-5beta-24-oxocholestanoyl-CoA | cytosol | 1.1.1.35 | NOEMGP_10635 or NOEMGP_14205 or NOEMGP_15045 | -
3alpha,7alpha,12alpha,24-tetrahydroxy-5beta-cholestanoyl-CoA:NAD+ oxidoreductase | NAD + 3alpha,7alpha,12alpha,24-Tetrahydroxy-5beta-cholestanoyl-CoA ⇌ H+ + NADH + 3alpha,7alpha,12alpha-Trihydroxy-5beta-24-oxocholestanoyl-CoA | cytosol | 1.1.1.35 | NOEMGP_10635 or NOEMGP_14205 or NOEMGP_15045 | -
3alpha,7alpha,12alpha,24-tetrahydroxy-5beta-cholestanoyl-CoA:NAD+ oxidoreductase | NAD + (24R,25R)-3alpha,7alpha,12alpha,24-Tetrahydroxy-5beta-cholestan-26- oyl-CoA ⇌ H+ + NADH + 3alpha,7alpha,12alpha-Trihydroxy-5beta-24-oxocholestanoyl-CoA | cytosol | 1.1.1.35 | NOEMGP_10635 or NOEMGP_14205 or NOEMGP_15045 | -
(3S)-3-Hydroxyacyl-CoA:NAD+ oxidoreductase | NAD + (Hydroxymethylphenyl)succinyl-CoA ⇌ H+ + NADH + Benzoylsuccinyl-CoA | cytosol | 1.1.1.35 | NOEMGP_10635 or NOEMGP_14205 or NOEMGP_15045 | -
(S)-3-hydroxyacyl-CoA:NAD+ oxidoreductase | H+ + NADH + 3-Oxoadipyl-CoA → NAD + (3S)-3-Hydroxyadipyl-CoA | cytosol | 1.1.1.35 | NOEMGP_10635 or NOEMGP_14205 or NOEMGP_15045 | -
(3S)-3-Hydroxyacyl-CoA:NAD+ oxidoreductase | NAD + (S)-3-Hydroxyacyl-CoA ⇌ H+ + NADH + 3-Oxoacyl-CoA | cytosol | 1.1.1.35 | NOEMGP_10635 or NOEMGP_14205 or NOEMGP_15045 | -
(S)-3-Hydroxytetradecanoyl-CoA:NAD+ oxidoreductase | H+ + NADH + 3-Oxotetradecanoyl-CoA → NAD + (S)-3-Hydroxytetradecanoyl-CoA | cytosol | 1.1.1.35 | NOEMGP_10635 or NOEMGP_14205 or NOEMGP_15045 | -
rxn07680 | NAD + 3-Hydroxy-OPC8-CoA ⇌ H+ + NADH + 3-Oxo-OPC8-CoA | cytosol | 1.1.1.35 | NOEMGP_10635 or NOEMGP_14205 or NOEMGP_15045 | -
rxn07684 | NAD + 3-Hydroxy-OPC6-CoA ⇌ H+ + NADH + 3-Oxo-OPC6-CoA | cytosol | 1.1.1.35 | NOEMGP_10635 or NOEMGP_14205 or NOEMGP_15045 | -
rxn07688 | NAD + 3-Hydroxy-OPC4-CoA ⇌ H+ + NADH + 3-Oxo-OPC4-CoA | cytosol | 1.1.1.35 | NOEMGP_10635 or NOEMGP_14205 or NOEMGP_15045 | -
3-hydroxy-5-methylhex-4-enoyl-CoA:NAD+ oxidoreductase | NAD + 3-Hydroxy-5-methylhex-4-enoyl-CoA ⇌ H+ + NADH + 5-Methyl-3-oxo-4-hexenoyl-CoA | cytosol | 1.1.1.35 | NOEMGP_10635 or NOEMGP_14205 or NOEMGP_15045 | -
3-hydroxyacyl-CoA dehydrogenase (3-oxooctadecanoyl-CoA) | NAD + (S)-3-Hydroxyoctadecanoyl-CoA → H+ + NADH + 3-Oxostearoyl-CoA | cytosol | 1.1.1.35 | NOEMGP_10635 or NOEMGP_14205 or NOEMGP_15045 | -
trans-2-hexenoyl-CoA  reductase (NAD+) | H+ + NADH + (2E)-Hexenoyl-CoA → NAD + Hexanoyl-CoA | cytosol | 1.3.1.44 | - | -
3-Hydroxy-2-methylpropanoate:NAD+ oxidoreductase | NAD + (2R)-3-hydroxy-2-methylpropanoate ⇌ H+ + NADH + (2S)-2-methyl-3-oxopropanoate | cytosol | 1.1.1.35 | NOEMGP_10635 or NOEMGP_14205 or NOEMGP_15045 | -
trans-2-enoyl-CoA reductase (NAD+) | H+ + NADH + 4-methylpent-2-enoyl-CoA → NAD + 4-methylpentanoyl-CoA | cytosol | 1.3.1.44 | - | -

Genes: NOEMGP_10645, NOEMGP_14215, NOEMGP_15040, NOEMGP_11310, NOEMGP_10635, NOEMGP_14205, NOEMGP_15045, NOEMGP_10640, NOEMGP_10675, NOEMGP_14210, NOEMGP_15035